Pathway: Biosynthesis of cofactors - Flavobacterium psychrophilum CSF259-93
KEGG pathway fpc01240
Organism: Flavobacterium psychrophilum CSF259-93 (Prokaryotes > Bacteria > Bacteroidota > Flavobacterium)
Derived from the reference map by orthology, which does not show that the pathway is active here.
Class: Pathway map

[Heme biosynthesis, plants and bacteria, glutamate => heme (module M00121, complete in this genome)]
(1) L-Glutamate => L-Glutamyl-tRNA(Glu). tRNA(Glu) + L-Glutamate + ATP <=> L-Glutamyl-tRNA(Glu) + Diphosphate + AMP (R05578, EC 6.1.1.17). Catalysed by glutamyl-tRNA synthetase: FPSM_02634.
(2) L-Glutamyl-tRNA(Glu) => (S)-4-Amino-5-oxopentanoate. L-Glutamyl-tRNA(Glu) + NADPH + H+ <=> (S)-4-Amino-5-oxopentanoate + tRNA(Glu) + NADP+ (R04109, EC 1.2.1.70). Catalysed by glutamyl-tRNA reductase: FPSM_00046.
(3) (S)-4-Amino-5-oxopentanoate => 5-Aminolevulinate. 5-Aminolevulinate <=> (S)-4-Amino-5-oxopentanoate (R02272, EC 5.4.3.8). Catalysed by glutamate-1-semialdehyde 2,1-aminomutase: FPSM_02114.
(4) 5-Aminolevulinate => Porphobilinogen. 2 5-Aminolevulinate <=> Porphobilinogen + 2 H2O (R00036, EC 4.2.1.24). Catalysed by porphobilinogen synthase: FPSM_00037.
(5) Porphobilinogen => Hydroxymethylbilane. 4 Porphobilinogen + H2O <=> Hydroxymethylbilane + 4 Ammonia (R00084, EC 2.5.1.61). Catalysed by hydroxymethylbilane synthase: FPSM_00045.
(6) Hydroxymethylbilane => Uroporphyrinogen III. Hydroxymethylbilane <=> Uroporphyrinogen III + H2O (R03165, EC 4.2.1.75). Catalysed by uroporphyrinogen-III synthase: FPSM_00044, FPSM_00204.
(7) Uroporphyrinogen III => Coproporphyrinogen III. Uroporphyrinogen III <=> Coproporphyrinogen III + 4 CO2 (R03197, EC 4.1.1.37). Catalysed by uroporphyrinogen decarboxylase: FPSM_00043.
(8) Coproporphyrinogen III => Protoporphyrinogen IX. Coproporphyrinogen III + Oxygen <=> Protoporphyrinogen IX + 2 CO2 + 2 H2O (R03220, EC 1.3.3.3). Catalysed by coproporphyrinogen III oxidase: FPSM_00039. Alternatively: Coproporphyrinogen III + 2 S-Adenosyl-L-methionine <=> Protoporphyrinogen IX + 2 CO2 + 2 L-Methionine + 2 5'-Deoxyadenosine (R06895, EC 1.3.98.3). Catalysed by oxygen-independent coproporphyrinogen III oxidase: FPSM_02075.
(9) Protoporphyrinogen IX => Protoporphyrin. Protoporphyrinogen IX + 3 Acceptor <=> Protoporphyrin + 3 Reduced acceptor (R12605, EC 1.3.99.-). Catalysed by protoporphyrinogen IX oxidase: FPSM_00049.
(10) Protoporphyrin => Heme. Protoporphyrin + Fe2+ <=> Heme + 2 H+ (R00310, EC 4.98.1.1). Catalysed by protoporphyrin/coproporphyrin ferrochelatase: FPSM_00048.

[Pyrimidine ribonucleotide biosynthesis, UMP => UDP/UTP,CDP/CTP (module M00052, complete in this genome)]
(1) UMP <=> UDP. ATP + UMP <=> ADP + UDP (R00158, EC 2.7.4.22). Catalysed by uridylate kinase: FPSM_00478.
(2) UDP <=> UTP. ATP + UDP <=> ADP + UTP (R00156, EC 2.7.4.6). Catalysed by nucleoside-diphosphate kinase: FPSM_01878.
(3) UTP => CTP. ATP + UTP + Ammonia <=> ADP + Orthophosphate + CTP (R00571, EC 6.3.4.2). Catalysed by CTP synthase: FPSM_00900. Alternatively: ATP + UTP + L-Glutamine + H2O <=> ADP + Orthophosphate + CTP + L-Glutamate (R00573, EC 6.3.4.2). Catalysed by CTP synthase: FPSM_00900.
(4) CTP <=> CDP. ATP + CDP <=> ADP + CTP (R00570, EC 2.7.4.6). Catalysed by nucleoside-diphosphate kinase: FPSM_01878.

[Pantothenate biosynthesis, valine/L-aspartate => pantothenate (module M00119, complete in this genome)]
(1) L-Valine <=> 3-Methyl-2-oxobutanoic acid. L-Valine + 2-Oxoglutarate <=> 3-Methyl-2-oxobutanoic acid + L-Glutamate (R01214, EC 2.6.1.42). Catalysed by branched-chain amino acid aminotransferase: FPSM_00494, FPSM_00787, FPSM_01064.
(2) 3-Methyl-2-oxobutanoic acid => 2-Dehydropantoate. 5,10-Methylenetetrahydrofolate + 3-Methyl-2-oxobutanoic acid + H2O <=> Tetrahydrofolate + 2-Dehydropantoate (R01226, EC 2.1.2.11). Catalysed by 3-methyl-2-oxobutanoate hydroxymethyltransferase: FPSM_01234, FPSM_01487.
(3) 2-Dehydropantoate => (R)-Pantoate. (R)-Pantoate + NADP+ <=> 2-Dehydropantoate + NADPH + H+ (R02472, EC 1.1.1.169). Catalysed by 2-dehydropantoate 2-reductase: FPSM_01232.
(4) New starting compound: L-Aspartate => beta-Alanine. L-Aspartate <=> beta-Alanine + CO2 (R00489, EC 4.1.1.11). Catalysed by aspartate 1-decarboxylase: FPSM_00116.
(5) (R)-Pantoate + beta-Alanine => Pantothenate. ATP + (R)-Pantoate + beta-Alanine <=> AMP + Diphosphate + Pantothenate (R02473, EC 6.3.2.1). Catalysed by pantoate--beta-alanine ligase: FPSM_00117.

[Coenzyme A biosynthesis, pantothenate => CoA (module M00120, complete in this genome)]
(1) Pantothenate => D-4'-Phosphopantothenate. ATP + Pantothenate <=> ADP + D-4'-Phosphopantothenate (R03018, EC 2.7.1.33). Catalysed by type III pantothenate kinase: FPSM_02564.
(2) D-4'-Phosphopantothenate => (R)-4'-Phosphopantothenoyl-L-cysteine. CTP + D-4'-Phosphopantothenate + L-Cysteine <=> CMP + Diphosphate + (R)-4'-Phosphopantothenoyl-L-cysteine (R04231, EC 6.3.2.5). Catalysed by phosphopantothenoylcysteine decarboxylase / phosphopantothenate---cysteine ligase: FPSM_00959.
(3) (R)-4'-Phosphopantothenoyl-L-cysteine => Pantetheine 4'-phosphate. (R)-4'-Phosphopantothenoyl-L-cysteine <=> Pantetheine 4'-phosphate + CO2 (R03269, EC 4.1.1.36). Catalysed by phosphopantothenoylcysteine decarboxylase / phosphopantothenate---cysteine ligase: FPSM_00959.
(4) Pantetheine 4'-phosphate => Dephospho-CoA. ATP + Pantetheine 4'-phosphate <=> Diphosphate + Dephospho-CoA (R03035, EC 2.7.7.3). Catalysed by pantetheine-phosphate adenylyltransferase: FPSM_01669.
(5) Dephospho-CoA => CoA. ATP + Dephospho-CoA <=> ADP + CoA (R00130, EC 2.7.1.24). Catalysed by dephospho-CoA kinase: FPSM_00970.

[Biotin biosynthesis, pimeloyl-ACP/CoA => biotin (module M00123, complete in this genome)]
(1) Pimeloyl-[acyl-carrier protein] => 8-Amino-7-oxononanoate. Pimeloyl-[acyl-carrier protein] + L-Alanine <=> 8-Amino-7-oxononanoate + Acyl-carrier protein + CO2 (R10124, EC 2.3.1.47). Catalysed by 8-amino-7-oxononanoate synthase: FPSM_00128.
(2) New starting compound: Pimeloyl-CoA => 8-Amino-7-oxononanoate. Pimeloyl-CoA + L-Alanine <=> 8-Amino-7-oxononanoate + CoA + CO2 (R03210, EC 2.3.1.47). Catalysed by 8-amino-7-oxononanoate synthase: FPSM_00128.
(3) 8-Amino-7-oxononanoate => 7,8-Diaminononanoate. S-Adenosyl-L-methionine + 8-Amino-7-oxononanoate <=> S-Adenosyl-4-methylthio-2-oxobutanoate + 7,8-Diaminononanoate (R03231, EC 2.6.1.62). Catalysed by adenosylmethionine---8-amino-7-oxononanoate aminotransferase: FPSM_02454.
(4) 7,8-Diaminononanoate => Dethiobiotin. ATP + 7,8-Diaminononanoate + CO2 <=> ADP + Orthophosphate + Dethiobiotin (R03182, EC 6.3.3.3). Catalysed by dethiobiotin synthetase: FPSM_02455.
(5) Dethiobiotin => Biotin. Dethiobiotin + Sulfur donor + 2 S-Adenosyl-L-methionine + 2 e- + 2 H+ <=> Biotin + 2 L-Methionine + 2 5'-Deoxyadenosine (R01078, EC 2.8.1.6). Catalysed by biotin synthase: FPSM_00260.

[Adenine ribonucleotide biosynthesis, IMP => ADP,ATP (module M00049, complete in this genome)]
(1) IMP => N6-(1,2-Dicarboxyethyl)-AMP. GTP + IMP + L-Aspartate <=> GDP + Orthophosphate + N6-(1,2-Dicarboxyethyl)-AMP (R01135, EC 6.3.4.4). Catalysed by adenylosuccinate synthase: FPSM_00897.
(2) N6-(1,2-Dicarboxyethyl)-AMP => AMP. N6-(1,2-Dicarboxyethyl)-AMP <=> Fumarate + AMP (R01083, EC 4.3.2.2). Catalysed by adenylosuccinate lyase: FPSM_00997.
(3) AMP => ADP. ATP + AMP <=> 2 ADP (R00127, EC 2.7.4.3). Catalysed by adenylate kinase: FPSM_02272.
(4) ADP => ATP. ATP + NDP <=> ADP + Nucleoside triphosphate (R00331, EC 2.7.4.6). Catalysed by nucleoside-diphosphate kinase: FPSM_01878.

[Lipoic acid biosynthesis, plants and bacteria, octanoyl-ACP => dihydrolipoyl-E2/H (module M00881, complete in this genome)]
(1) Octanoyl-[acp] => [Lipoyl-carrier protein E2]-N6-octanoyl-L-lysine. Octanoyl-[acp] + Lipoyl-carrier protein E2 <=> [Lipoyl-carrier protein E2]-N6-octanoyl-L-lysine + Acyl-carrier protein (R12427, EC 2.3.1.181). Catalysed by lipoyl(octanoyl) transferase: FPSM_02111.
(2) [Lipoyl-carrier protein E2]-N6-octanoyl-L-lysine => Enzyme N6-(dihydrolipoyl)lysine. [Lipoyl-carrier protein E2]-N6-octanoyl-L-lysine + [Fe-S] cluster scaffold protein carrying a [4Fe-4S]2+ cluster + 2 S-Adenosyl-L-methionine + 2 Reduced [2Fe-2S] ferredoxin + 8 H+ <=> Enzyme N6-(dihydrolipoyl)lysine + [Fe-S] cluster scaffold protein + 2 Hydrogen sulfide + 4 Fe2+ + 2 L-Methionine + 2 5'-Deoxyadenosine + 2 Oxidized [2Fe-2S] ferredoxin (R12423, EC 2.8.1.8). Catalysed by lipoyl synthase: FPSM_01936.
(3) From the substrate of step 1: Octanoyl-[acp] => [Glycine cleavage system H]-N6-octanoyl-L-lysine. Octanoyl-[acp] + Glycine cleavage system H <=> [Glycine cleavage system H]-N6-octanoyl-L-lysine + Acyl-carrier protein (R12428, EC 2.3.1.181). Catalysed by lipoyl(octanoyl) transferase: FPSM_02111.
(4) [Glycine cleavage system H]-N6-octanoyl-L-lysine => Dihydrolipoylprotein. [Glycine cleavage system H]-N6-octanoyl-L-lysine + [Fe-S] cluster scaffold protein carrying a [4Fe-4S]2+ cluster + 2 S-Adenosyl-L-methionine + 2 Reduced [2Fe-2S] ferredoxin + 8 H+ <=> Dihydrolipoylprotein + [Fe-S] cluster scaffold protein + 2 Hydrogen sulfide + 4 Fe2+ + 2 L-Methionine + 2 5'-Deoxyadenosine + 2 Oxidized [2Fe-2S] ferredoxin (R12424, EC 2.8.1.8). Catalysed by lipoyl synthase: FPSM_01936.

[Riboflavin biosynthesis, plants and bacteria, GTP => riboflavin/FMN/FAD (module M00125, partly present)]
(1) GTP => 2,5-Diamino-6-(5-phospho-D-ribosylamino)pyrimidin-4(3H)-one. GTP + 4 H2O <=> Formate + 2,5-Diamino-6-(5-phospho-D-ribosylamino)pyrimidin-4(3H)-one + 2 Orthophosphate (R00425, EC 3.5.4.25). Catalysed by 3,4-dihydroxy 2-butanone 4-phosphate synthase / GTP cyclohydrolase II: FPSM_01224.
(2) 2,5-Diamino-6-(5-phospho-D-ribosylamino)pyrimidin-4(3H)-one => 5-Amino-6-(5'-phosphoribosylamino)uracil. 2,5-Diamino-6-(5-phospho-D-ribosylamino)pyrimidin-4(3H)-one + H2O <=> 5-Amino-6-(5'-phosphoribosylamino)uracil + Ammonia (R03459, EC 3.5.4.26). Catalysed by diaminohydroxyphosphoribosylaminopyrimidine deaminase / 5-amino-6-(5-phosphoribosylamino)uracil reductase: FPSM_00767.
(3) 5-Amino-6-(5'-phosphoribosylamino)uracil => 5-Amino-6-(5'-phospho-D-ribitylamino)uracil. 5-Amino-6-(5'-phospho-D-ribitylamino)uracil + NADP+ <=> 5-Amino-6-(5'-phosphoribosylamino)uracil + NADPH + H+ (R03458, EC 1.1.1.193). Catalysed by diaminohydroxyphosphoribosylaminopyrimidine deaminase / 5-amino-6-(5-phosphoribosylamino)uracil reductase: FPSM_00767.
(4) 5-Amino-6-(5'-phospho-D-ribitylamino)uracil => 5-Amino-6-(1-D-ribitylamino)uracil. Reaction R07280. No gene is listed for this step.
(5) New starting compound: D-Ribulose 5-phosphate => L-3,4-Dihydroxybutan-2-one 4-phosphate. D-Ribulose 5-phosphate <=> L-3,4-Dihydroxybutan-2-one 4-phosphate + Formate (R07281, EC 4.1.99.12). Catalysed by 3,4-dihydroxy 2-butanone 4-phosphate synthase / GTP cyclohydrolase II: FPSM_01224.
(6) 5-Amino-6-(1-D-ribitylamino)uracil + L-3,4-Dihydroxybutan-2-one 4-phosphate => 6,7-Dimethyl-8-(D-ribityl)lumazine. 5-Amino-6-(1-D-ribitylamino)uracil + L-3,4-Dihydroxybutan-2-one 4-phosphate <=> 6,7-Dimethyl-8-(D-ribityl)lumazine + 2 H2O + Orthophosphate (R04457, EC 2.5.1.78). Catalysed by 6,7-dimethyl-8-ribityllumazine synthase: FPSM_00789.
(7) 6,7-Dimethyl-8-(D-ribityl)lumazine => Riboflavin. 2 6,7-Dimethyl-8-(D-ribityl)lumazine <=> Riboflavin + 5-Amino-6-(1-D-ribitylamino)uracil (R00066, EC 2.5.1.9). Catalysed by riboflavin synthase: FPSM_02512.
(8) Riboflavin => FMN. ATP + Riboflavin <=> ADP + FMN (R00549, EC 2.7.1.26). Catalysed by riboflavin kinase / FMN adenylyltransferase: FPSM_00259.
(9) FMN => FAD. ATP + FMN <=> Diphosphate + FAD (R00161, EC 2.7.7.2). Catalysed by riboflavin kinase / FMN adenylyltransferase: FPSM_00259.

[Cobalamin biosynthesis, cobyrinate a,c-diamide => cobalamin (module M00122, partly present)]
(1) Cob(II)yrinate a,c diamide => Adenosyl cobyrinate a,c diamide. 2 ATP + 2 Cob(II)yrinate a,c diamide + [Reduced NADPH---hemoprotein reductase] <=> 2 Triphosphate + 2 Adenosyl cobyrinate a,c diamide + [Oxidized NADPH---hemoprotein reductase] (R12184, EC 2.5.1.17). Catalysed by cob(I)alamin adenosyltransferase: FPSM_01751.
(2) Adenosyl cobyrinate a,c diamide => Adenosyl cobyrinate hexaamide. Reaction R05225. No gene is listed for this step.
(3) Adenosyl cobyrinate hexaamide => Adenosyl cobinamide. Reaction R07302. No gene is listed for this step.
(4) Adenosyl cobinamide => Adenosyl cobinamide phosphate. Adenosyl cobinamide + ATP <=> Adenosyl cobinamide phosphate + ADP (R05221, EC 2.7.1.156). Catalysed by adenosylcobinamide kinase / adenosylcobinamide-phosphate guanylyltransferase: FPSM_01929. Alternatively: Adenosyl cobinamide + GTP <=> Adenosyl cobinamide phosphate + GDP (R06558, EC 2.7.1.156). Catalysed by adenosylcobinamide kinase / adenosylcobinamide-phosphate guanylyltransferase: FPSM_01929.
(5) Adenosyl cobinamide phosphate => Adenosine-GDP-cobinamide. Adenosyl cobinamide phosphate + GTP <=> Adenosine-GDP-cobinamide + Diphosphate (R05222, EC 2.7.7.62). Catalysed by adenosylcobinamide kinase / adenosylcobinamide-phosphate guanylyltransferase: FPSM_01929.
(6) New starting compound: Dimethylbenzimidazole => N1-(5-Phospho-alpha-D-ribosyl)-5,6-dimethylbenzimidazole. Nicotinate D-ribonucleotide + Dimethylbenzimidazole <=> Nicotinate + N1-(5-Phospho-alpha-D-ribosyl)-5,6-dimethylbenzimidazole + H+ (R04148, EC 2.4.2.21). Catalysed by nicotinate-nucleotide--dimethylbenzimidazole phosphoribosyltransferase: FPSM_01928.
(7) N1-(5-Phospho-alpha-D-ribosyl)-5,6-dimethylbenzimidazole => alpha-Ribazole. N1-(5-Phospho-alpha-D-ribosyl)-5,6-dimethylbenzimidazole + H2O <=> alpha-Ribazole + Orthophosphate (R04594, EC 3.1.3.73). Catalysed by alpha-ribazole phosphatase: FPSM_01926.
(8) Adenosine-GDP-cobinamide + alpha-Ribazole => Cobamide coenzyme. Cobamide coenzyme + GMP <=> Adenosine-GDP-cobinamide + alpha-Ribazole (R05223, EC 2.7.8.26). Catalysed by adenosylcobinamide-GDP ribazoletransferase: FPSM_01927.

[Tetrahydrofolate biosynthesis, mediated by ribA and trpF, GTP => THF (module M00840, partly present)]
(1) GTP => 2,5-Diamino-6-(5-phospho-D-ribosylamino)pyrimidin-4(3H)-one. Reaction R00425 (FPSM_01224), as in step 1 of module M00125.
(2) 2,5-Diamino-6-(5-phospho-D-ribosylamino)pyrimidin-4(3H)-one => Dihydroneopterin phosphate. Reaction R11072. No gene is listed for this step.
(3) Dihydroneopterin phosphate => 7,8-Dihydroneopterin. Reaction R04621. No gene is listed for this step.
(4) 7,8-Dihydroneopterin => 6-(Hydroxymethyl)-7,8-dihydropterin. 7,8-Dihydroneopterin <=> Glycolaldehyde + 6-(Hydroxymethyl)-7,8-dihydropterin (R03504, EC 4.1.2.25). Catalysed by 7,8-dihydroneopterin aldolase/epimerase/oxygenase: FPSM_02628.
(5) 6-(Hydroxymethyl)-7,8-dihydropterin => 6-Hydroxymethyl-7,8-dihydropterin diphosphate. Reaction R03503. No gene is listed for this step.
(6) From the product of step 4: 6-(Hydroxymethyl)-7,8-dihydropterin => Dihydropteroate. 6-(Hydroxymethyl)-7,8-dihydropterin + 4-Aminobenzoate <=> Dihydropteroate + H2O (R03066, EC 2.5.1.15). Catalysed by dihydropteroate synthase: FPSM_01896.
(7) From the product of step 5: 6-Hydroxymethyl-7,8-dihydropterin diphosphate => Dihydropteroate. 6-Hydroxymethyl-7,8-dihydropterin diphosphate + 4-Aminobenzoate <=> Diphosphate + Dihydropteroate (R03067, EC 2.5.1.15). Catalysed by dihydropteroate synthase: FPSM_01896.
(8) Dihydropteroate => Dihydrofolate. ATP + Dihydropteroate + L-Glutamate <=> ADP + Orthophosphate + Dihydrofolate (R02237, EC 6.3.2.12, 6.3.2.17). Catalysed by dihydrofolate synthase / folylpolyglutamate synthase: FPSM_01797.
(9) Dihydrofolate <=> Tetrahydrofolate. Tetrahydrofolate + NAD+ <=> Dihydrofolate + NADH + H+ (R00936, EC 1.5.1.3). Catalysed by dihydrofolate reductase: FPSM_00364. Alternatively: Tetrahydrofolate + NADP+ <=> Dihydrofolate + NADPH + H+ (R00939, EC 1.5.1.3). Catalysed by dihydrofolate reductase: FPSM_00364.

[NAD biosynthesis, tryptophan => quinolinate => NAD (module M00912, partly present)]
(1) L-Tryptophan => L-Formylkynurenine. L-Tryptophan + Oxygen <=> L-Formylkynurenine (R00678, EC 1.13.11.11). Catalysed by tryptophan 2,3-dioxygenase: FPSM_00254.
(2) L-Formylkynurenine => L-Kynurenine. Reaction R01959. No gene is listed for this step.
(3) L-Kynurenine => 3-Hydroxy-L-kynurenine. L-Kynurenine + Oxygen + NADPH + H+ <=> 3-Hydroxy-L-kynurenine + NADP+ + H2O (R01960, EC 1.14.13.9). Catalysed by kynurenine 3-monooxygenase: FPSM_02326.
(4) 3-Hydroxy-L-kynurenine => 3-Hydroxyanthranilate. 3-Hydroxy-L-kynurenine + H2O <=> 3-Hydroxyanthranilate + L-Alanine (R02668, EC 3.7.1.3). Catalysed by kynureninase: FPSM_02329.
(5) 3-Hydroxyanthranilate => 2-Amino-3-carboxymuconate semialdehyde. 3-Hydroxyanthranilate + Oxygen <=> 2-Amino-3-carboxymuconate semialdehyde (R02665, EC 1.13.11.6). Catalysed by 3-hydroxyanthranilate 3,4-dioxygenase: FPSM_02352.
(6) 2-Amino-3-carboxymuconate semialdehyde => Quinolinate. Quinolinate + H2O <=> 2-Amino-3-carboxymuconate semialdehyde (R04293). Non-enzymatic.
(7) Quinolinate => Nicotinate D-ribonucleotide. Nicotinate D-ribonucleotide + Diphosphate + CO2 <=> Quinolinate + 5-Phospho-alpha-D-ribose 1-diphosphate (R03348, EC 2.4.2.19). Catalysed by nicotinate-nucleotide pyrophosphorylase (carboxylating): FPSM_00943.
(8) Nicotinate D-ribonucleotide => Deamino-NAD+. ATP + Nicotinate D-ribonucleotide <=> Diphosphate + Deamino-NAD+ (R03005, EC 2.7.7.18). Catalysed by nicotinate-nucleotide adenylyltransferase: FPSM_00152.
(9) Deamino-NAD+ => NAD+. ATP + Deamino-NAD+ + Ammonia <=> AMP + Diphosphate + NAD+ (R00189, EC 6.3.1.5). Catalysed by NAD+ synthase: FPSM_00720.

[Thiamine biosynthesis, prokaryotes, AIR (+ DXP/tyrosine) => TMP/TPP (module M00127, partly present)]
(1) Sulfur-carrier protein => Adenylyl-[sulfur-carrier protein]. Reaction R07459. No gene is listed for this step.
(2) Adenylyl-[sulfur-carrier protein] => Thiocarboxy-[sulfur-carrier protein]. Reaction R07461. No gene is listed for this step.
(3) New starting compound: L-Tyrosine => Iminoglycine. L-Tyrosine + S-Adenosyl-L-methionine + Reduced acceptor <=> Iminoglycine + 4-Cresol + 5'-Deoxyadenosine + L-Methionine + Acceptor (R10246, EC 4.1.99.19). Catalysed by 2-iminoacetate synthase: FPSM_00476.
(4) 1-Deoxy-D-xylulose 5-phosphate + Iminoglycine + Thiocarboxy-[sulfur-carrier protein] => 2-[(2R,5Z)-2-Carboxy-4-methylthiazol-5(2H)-ylidene]ethyl phosphate. 1-Deoxy-D-xylulose 5-phosphate + Iminoglycine + Thiocarboxy-[sulfur-carrier protein] <=> 2-[(2R,5Z)-2-Carboxy-4-methylthiazol-5(2H)-ylidene]ethyl phosphate + Sulfur-carrier protein + 2 H2O (R10247, EC 2.8.1.10). Catalysed by thiazole synthase: FPSM_00475.
(5) 2-[(2R,5Z)-2-Carboxy-4-methylthiazol-5(2H)-ylidene]ethyl phosphate => 2-(2-Carboxy-4-methylthiazol-5-yl)ethyl phosphate. Reaction R09977. No gene is listed for this step.
(6) New starting compound: Aminoimidazole ribotide => 4-Amino-2-methyl-5-(phosphooxymethyl)pyrimidine. Aminoimidazole ribotide + S-Adenosyl-L-methionine <=> 4-Amino-2-methyl-5-(phosphooxymethyl)pyrimidine + 5'-Deoxyadenosine + L-Methionine + Formate + CO (R03472, EC 4.1.99.17). Catalysed by phosphomethylpyrimidine synthase: FPSM_00471.
(7) 4-Amino-2-methyl-5-(phosphooxymethyl)pyrimidine => 4-Amino-5-hydroxymethyl-2-methylpyrimidine diphosphate. ATP + 4-Amino-2-methyl-5-(phosphooxymethyl)pyrimidine <=> ADP + 4-Amino-5-hydroxymethyl-2-methylpyrimidine diphosphate (R04509, EC 2.7.4.7). Catalysed by hydroxymethylpyrimidine/phosphomethylpyrimidine kinase: FPSM_00473.
(8) 4-Amino-5-hydroxymethyl-2-methylpyrimidine diphosphate + 2-(2-Carboxy-4-methylthiazol-5-yl)ethyl phosphate => Thiamin monophosphate. 4-Amino-5-hydroxymethyl-2-methylpyrimidine diphosphate + 2-(2-Carboxy-4-methylthiazol-5-yl)ethyl phosphate <=> Thiamin monophosphate + Diphosphate + CO2 (R10712, EC 2.5.1.3). Catalysed by thiamine-phosphate pyrophosphorylase: FPSM_00472, FPSM_00474.
(9) Thiamin monophosphate => Thiamin diphosphate. ATP + Thiamin monophosphate <=> ADP + Thiamin diphosphate (R00617, EC 2.7.4.16). Catalysed by thiamine-monophosphate kinase: FPSM_02452.

[De novo pyrimidine biosynthesis, glutamine (+ PRPP) => UMP (module M00051, partly present)]
(1) L-Glutamine => Carbamoyl phosphate. 2 ATP + L-Glutamine + HCO3- + H2O <=> 2 ADP + Orthophosphate + L-Glutamate + Carbamoyl phosphate (R00575, EC 6.3.5.5). Catalysed by carbamoyl-phosphate synthase large subunit: FPSM_00804; carbamoyl-phosphate synthase small subunit: FPSM_02222.
(2) Carbamoyl phosphate => N-Carbamoyl-L-aspartate. Carbamoyl phosphate + L-Aspartate <=> Orthophosphate + N-Carbamoyl-L-aspartate (R01397, EC 2.1.3.2). Catalysed by aspartate carbamoyltransferase catalytic subunit: FPSM_01007.
(3) N-Carbamoyl-L-aspartate => (S)-Dihydroorotate. (S)-Dihydroorotate + H2O <=> N-Carbamoyl-L-aspartate (R01993, EC 3.5.2.3). Catalysed by dihydroorotase: FPSM_00180, FPSM_02008.
(4) (S)-Dihydroorotate => Orotate. (S)-Dihydroorotate + Quinone <=> Orotate + Hydroquinone (R01868, EC 1.3.5.2). Catalysed by dihydroorotate dehydrogenase: FPSM_00977.
(5) Orotate + 5-Phospho-alpha-D-ribose 1-diphosphate => Orotidine 5'-phosphate. Orotidine 5'-phosphate + Diphosphate <=> Orotate + 5-Phospho-alpha-D-ribose 1-diphosphate (R01870, EC 2.4.2.10). Catalysed by orotate phosphoribosyltransferase: FPSM_01660.
(6) Orotidine 5'-phosphate => UMP. Orotidine 5'-phosphate <=> UMP + CO2 (R00965, EC 4.1.1.23). Catalysed by orotidine-5'-phosphate decarboxylase: FPSM_01800.

[Menaquinone biosynthesis, chorismate (+ polyprenyl-PP) => menaquinol (module M00116, partly present)]
(1) Chorismate <=> Isochorismate. Reaction R01717. No gene is listed for this step.
(2) Isochorismate => 2-Succinyl-5-enolpyruvyl-6-hydroxy-3-cyclohexene-1-carboxylate. Isochorismate + 2-Oxoglutarate <=> 2-Succinyl-5-enolpyruvyl-6-hydroxy-3-cyclohexene-1-carboxylate + CO2 (R08165, EC 2.2.1.9). Catalysed by 2-succinyl-5-enolpyruvyl-6-hydroxy-3-cyclohexene-1-carboxylate synthase: FPSM_01132.
(3) 2-Succinyl-5-enolpyruvyl-6-hydroxy-3-cyclohexene-1-carboxylate => (1R,6R)-6-Hydroxy-2-succinylcyclohexa-2,4-diene-1-carboxylate. Reaction R08166. No gene is listed for this step.
(4) (1R,6R)-6-Hydroxy-2-succinylcyclohexa-2,4-diene-1-carboxylate => 2-Succinylbenzoate. Reaction R04031. No gene is listed for this step.
(5) 2-Succinylbenzoate => 2-Succinylbenzoyl-CoA. ATP + 2-Succinylbenzoate + CoA <=> AMP + Diphosphate + 2-Succinylbenzoyl-CoA (R04030, EC 6.2.1.26). Catalysed by o-succinylbenzoate---CoA ligase: FPSM_01213.
(6) 2-Succinylbenzoyl-CoA => 1,4-Dihydroxy-2-naphthoyl-CoA. 2-Succinylbenzoyl-CoA <=> 1,4-Dihydroxy-2-naphthoyl-CoA + H2O (R07263, EC 4.1.3.36). Catalysed by naphthoate synthase: FPSM_01865.
(7) 1,4-Dihydroxy-2-naphthoyl-CoA => 1,4-Dihydroxy-2-naphthoate. 1,4-Dihydroxy-2-naphthoyl-CoA + H2O <=> 1,4-Dihydroxy-2-naphthoate + CoA (R07262, EC 3.1.2.28). Catalysed by 1,4-dihydroxy-2-naphthoyl-CoA hydrolase: FPSM_01664.
(8) 1,4-Dihydroxy-2-naphthoate + all-trans-Polyprenyl diphosphate => Demethylmenaquinol. all-trans-Polyprenyl diphosphate + 1,4-Dihydroxy-2-naphthoate <=> Demethylmenaquinol + Diphosphate + CO2 (R10757, EC 2.5.1.74). Catalysed by 1,4-dihydroxy-2-naphthoate polyprenyltransferase: FPSM_01864.
(9) Demethylmenaquinol => Menaquinol. Demethylmenaquinol + S-Adenosyl-L-methionine <=> Menaquinol + S-Adenosyl-L-homocysteine (R09736, EC 2.1.1.163). Catalysed by demethylmenaquinone methyltransferase / 2-methoxy-6-polyprenyl-1,4-benzoquinol methylase: FPSM_00363.

[Pimeloyl-ACP biosynthesis, BioC-BioH pathway, malonyl-ACP => pimeloyl-ACP (module M00572, partly present)]
(1) Malonyl-[acyl-carrier protein] => Malonyl-[acp] methyl ester. Reaction R09543. No gene is listed for this step.
(2) Malonyl-[acp] methyl ester => 3-Ketoglutaryl-[acp] methyl ester. Malonyl-[acp] methyl ester + Malonyl-[acyl-carrier protein] <=> 3-Ketoglutaryl-[acp] methyl ester + CO2 + Acyl-carrier protein (R10115, EC 2.3.1.179, 2.3.1.41). Catalysed by 3-oxoacyl-[acyl-carrier-protein] synthase I: FPSM_02389, FPSM_02405; 3-oxoacyl-[acyl-carrier-protein] synthase II: FPSM_00227, FPSM_02385.
(3) 3-Ketoglutaryl-[acp] methyl ester => 3-Hydroxyglutaryl-[acp] methyl ester. 3-Ketoglutaryl-[acp] methyl ester + NADPH + H+ <=> 3-Hydroxyglutaryl-[acp] methyl ester + NADP+ (R10116, EC 1.1.1.100). Catalysed by 3-oxoacyl-[acyl-carrier protein] reductase: FPSM_01364, FPSM_02406.
(4) 3-Hydroxyglutaryl-[acp] methyl ester => Enoylglutaryl-[acp] methyl ester. 3-Hydroxyglutaryl-[acp] methyl ester <=> Enoylglutaryl-[acp] methyl ester + H2O (R10117, EC 4.2.1.59). Catalysed by 3-hydroxyacyl-[acyl-carrier-protein] dehydratase: FPSM_02379.
(5) Enoylglutaryl-[acp] methyl ester => Glutaryl-[acp] methyl ester. Reaction R10118. No gene is listed for this step.
(6) Glutaryl-[acp] methyl ester => 3-Ketopimeloyl-[acp] methyl ester. Glutaryl-[acp] methyl ester + Malonyl-[acyl-carrier protein] <=> 3-Ketopimeloyl-[acp] methyl ester + CO2 + Acyl-carrier protein (R10119, EC 2.3.1.179, 2.3.1.41). Catalysed by 3-oxoacyl-[acyl-carrier-protein] synthase I: FPSM_02389, FPSM_02405; 3-oxoacyl-[acyl-carrier-protein] synthase II: FPSM_00227, FPSM_02385.
(7) 3-Ketopimeloyl-[acp] methyl ester => 3-Hydroxypimeloyl-[acp] methyl ester. 3-Ketopimeloyl-[acp] methyl ester + NADPH + H+ <=> 3-Hydroxypimeloyl-[acp] methyl ester + NADP+ (R10120, EC 1.1.1.100). Catalysed by 3-oxoacyl-[acyl-carrier protein] reductase: FPSM_01364, FPSM_02406.
(8) 3-Hydroxypimeloyl-[acp] methyl ester => Enoylpimeloyl-[acp] methyl ester. 3-Hydroxypimeloyl-[acp] methyl ester <=> Enoylpimeloyl-[acp] methyl ester + H2O (R10121, EC 4.2.1.59). Catalysed by 3-hydroxyacyl-[acyl-carrier-protein] dehydratase: FPSM_02379.
(9) Enoylpimeloyl-[acp] methyl ester => Pimeloyl-[acyl-carrier protein] methyl ester. Reaction R10122. No gene is listed for this step.
(10) Pimeloyl-[acyl-carrier protein] methyl ester => Pimeloyl-[acyl-carrier protein]. Reaction R09725. No gene is listed for this step.

[C1-unit interconversion, prokaryotes (module M00140, partly present)]
(1) Tetrahydrofolate => 5,10-Methylenetetrahydrofolate. 5,10-Methylenetetrahydrofolate + Glycine + H2O <=> Tetrahydrofolate + L-Serine (R00945, EC 2.1.2.1). Catalysed by glycine hydroxymethyltransferase: FPSM_01641.
(2) 5,10-Methylenetetrahydrofolate <=> 5,10-Methenyltetrahydrofolate. 5,10-Methylenetetrahydrofolate + NADP+ <=> 5,10-Methenyltetrahydrofolate + NADPH (R01220, EC 1.5.1.5). Catalysed by methylenetetrahydrofolate dehydrogenase (NADP+) / methenyltetrahydrofolate cyclohydrolase: FPSM_01942.
(3) 5,10-Methenyltetrahydrofolate <=> 10-Formyltetrahydrofolate. 5,10-Methenyltetrahydrofolate + H2O <=> 10-Formyltetrahydrofolate + H+ (R01655, EC 3.5.4.9). Catalysed by methylenetetrahydrofolate dehydrogenase (NADP+) / methenyltetrahydrofolate cyclohydrolase: FPSM_01942.
(4) 10-Formyltetrahydrofolate => Tetrahydrofolate. Reaction R00943. No gene is listed for this step.

[Further reactions]
* 2-Methoxy-6-all-trans-polyprenyl-1,4-benzoquinol => 5-Methoxy-2-methyl-3-(all-trans-polyprenyl)benzene-1,4-diol. S-Adenosyl-L-methionine + 2-Methoxy-6-all-trans-polyprenyl-1,4-benzoquinol <=> S-Adenosyl-L-homocysteine + 5-Methoxy-2-methyl-3-(all-trans-polyprenyl)benzene-1,4-diol (R09737, EC 2.1.1.201). Catalysed by demethylmenaquinone methyltransferase / 2-methoxy-6-polyprenyl-1,4-benzoquinol methylase: FPSM_00363.
* Coproporphyrin III => Fe-coproporphyrin III. Fe-coproporphyrin III + 2 H+ <=> Coproporphyrin III + Fe2+ (R11329, EC 4.99.1.9). Catalysed by protoporphyrin/coproporphyrin ferrochelatase: FPSM_00048.
* D-Fructose 6-phosphate => D-Mannose 6-phosphate. D-Mannose 6-phosphate <=> D-Fructose 6-phosphate (R00772, EC 5.3.1.8). Catalysed by mannose-6-phosphate isomerase: FPSM_01014.
* UDP-glucose => UDP-glucuronate. UDP-glucose + H2O + 2 NAD+ <=> UDP-glucuronate + 2 NADH + 2 H+ (R00286, EC 1.1.1.22). Catalysed by UDPglucose 6-dehydrogenase: FPSM_02207.
* 2-Oxo-3-hydroxy-4-phosphobutanoate <=> O-Phospho-4-hydroxy-L-threonine. O-Phospho-4-hydroxy-L-threonine + 2-Oxoglutarate <=> 2-Oxo-3-hydroxy-4-phosphobutanoate + L-Glutamate (R05085, EC 2.6.1.52). Catalysed by phosphoserine aminotransferase: FPSM_01684.
* 3-Amino-2-oxopropyl phosphate => Pyridoxine phosphate. 3-Amino-2-oxopropyl phosphate + 1-Deoxy-D-xylulose 5-phosphate <=> Pyridoxine phosphate + Orthophosphate + 2 H2O (R05838, EC 2.6.99.2). Catalysed by pyridoxine 5-phosphate synthase: FPSM_00698.
* Pyridoxine phosphate => Pyridoxal phosphate. Pyridoxine phosphate + Oxygen <=> Hydrogen peroxide + Pyridoxal phosphate (R00278, EC 1.4.3.5). Catalysed by pyridoxamine 5'-phosphate oxidase: FPSM_01102.
* Thiamine => Thiamin diphosphate. ATP + Thiamine <=> AMP + Thiamin diphosphate (R00619, EC 2.7.6.2). Catalysed by thiamine pyrophosphokinase: FPSM_01038.
* 3-Aminopropanal => beta-Alanine. 3-Aminopropanal + NAD+ + H2O <=> beta-Alanine + NADH + H+ (R00904, EC 1.2.1.3). Catalysed by aldehyde dehydrogenase (NAD+): FPSM_01484.
* 8-Amino-7-(carboxyamino)nonanoate => Dethiobiotin. 8-Amino-7-(carboxyamino)nonanoate + ATP <=> Dethiobiotin + ADP + Orthophosphate (R12934, EC 6.3.3.3). Catalysed by dethiobiotin synthetase: FPSM_02455.
* Chorismate => 4-Amino-4-deoxychorismate. Chorismate + L-Glutamine <=> 4-Amino-4-deoxychorismate + L-Glutamate (R01716, EC 2.6.1.85). Catalysed by para-aminobenzoate synthetase component I: FPSM_01186.
* Heme => Heme O. Heme + H2O + trans,trans-Farnesyl diphosphate <=> Heme O + Diphosphate (R07411, EC 2.5.1.141). Catalysed by heme o synthase: FPSM_00682.
* Heme O => Heme A. Heme O + H2O + 2 Acceptor <=> Heme A + 2 Reduced acceptor (R07412, EC 1.17.99.9). Catalysed by heme a synthase: FPSM_01164.
* GTP => 7,8-Dihydroneopterin 3'-triphosphate. GTP + H2O <=> 7,8-Dihydroneopterin 3'-triphosphate + Formate (R00424, EC 3.5.4.16). Catalysed by GTP cyclohydrolase IA: FPSM_01690, FPSM_01736.
* 7,8-Dihydroneopterin 3'-triphosphate => 6-Pyruvoyltetrahydropterin. 7,8-Dihydroneopterin 3'-triphosphate <=> 6-Pyruvoyltetrahydropterin + Triphosphate (R04286, EC 4.2.3.12). Catalysed by 6-pyruvoyltetrahydropterin/6-carboxytetrahydropterin synthase: FPSM_01012, FPSM_02367.
* 4-Methyl-5-(2-phosphooxyethyl)thiazole + 4-Amino-5-hydroxymethyl-2-methylpyrimidine diphosphate => Thiamin monophosphate. 4-Amino-5-hydroxymethyl-2-methylpyrimidine diphosphate + 4-Methyl-5-(2-phosphooxyethyl)thiazole <=> Diphosphate + Thiamin monophosphate (R03223, EC 2.5.1.3). Catalysed by thiamine-phosphate pyrophosphorylase: FPSM_00472, FPSM_00474.
* NAD+ => NADP+. ATP + NAD+ <=> ADP + NADP+ (R00104, EC 2.7.1.23). Catalysed by NAD+ kinase: FPSM_00696.
* Dihydrofolate <=> Folate. Dihydrofolate + NAD+ <=> Folate + NADH + H+ (R02235, EC 1.5.1.3). Catalysed by dihydrofolate reductase: FPSM_00364.
* Folate => Tetrahydrofolate. Tetrahydrofolate + 2 NAD+ <=> Folate + 2 NADH + 2 H+ (R00937, EC 1.5.1.3). Catalysed by dihydrofolate reductase: FPSM_00364.
* Tetrahydrofolate <=> THF-L-glutamate. ATP + Tetrahydrofolate + L-Glutamate <=> ADP + Orthophosphate + THF-L-glutamate (R00942, EC 6.3.2.17). Catalysed by dihydrofolate synthase / folylpolyglutamate synthase: FPSM_01797.
* Folate => Tetrahydrofolate. Tetrahydrofolate + 2 NADP+ <=> Folate + 2 NADPH + 2 H+ (R00940, EC 1.5.1.3). Catalysed by dihydrofolate reductase: FPSM_00364.
* Dihydrofolate <=> Folate. Dihydrofolate + NADP+ <=> Folate + NADPH + H+ (R02236, EC 1.5.1.3). Catalysed by dihydrofolate reductase: FPSM_00364.
* 4-Amino-5-hydroxymethyl-2-methylpyrimidine => 4-Amino-2-methyl-5-(phosphooxymethyl)pyrimidine. ATP + 4-Amino-5-hydroxymethyl-2-methylpyrimidine <=> ADP + 4-Amino-2-methyl-5-(phosphooxymethyl)pyrimidine (R03471, EC 2.7.1.49). Catalysed by hydroxymethylpyrimidine/phosphomethylpyrimidine kinase: FPSM_00473.
* Enzyme N6-(dihydrolipoyl)lysine <=> Enzyme N6-(lipoyl)lysine. Enzyme N6-(dihydrolipoyl)lysine + NAD+ <=> Enzyme N6-(lipoyl)lysine + NADH + H+ (R07618, EC 1.8.1.4). Catalysed by dihydrolipoyl dehydrogenase: FPSM_01070, FPSM_01615.
* L-Methionine => S-Adenosyl-L-methionine. Orthophosphate + Diphosphate + S-Adenosyl-L-methionine <=> ATP + L-Methionine + H2O (R00177, EC 2.5.1.6). Catalysed by S-adenosylmethionine synthetase: FPSM_00299.
* Cob(I)alamin => Cobamide coenzyme. ATP + Cob(I)alamin <=> Triphosphate + Cobamide coenzyme (R01492, EC 2.5.1.17). Catalysed by cob(I)alamin adenosyltransferase: FPSM_01751.
* 3-(4-Hydroxyphenyl)pyruvate => Homogentisate. 3-(4-Hydroxyphenyl)pyruvate + Oxygen <=> Homogentisate + CO2 (R02521, EC 1.13.11.27). Catalysed by 4-hydroxyphenylpyruvate dioxygenase: FPSM_00252.
* L-Cysteine => [Enzyme]-S-sulfanylcysteine. [Enzyme]-cysteine + L-Cysteine <=> [Enzyme]-S-sulfanylcysteine + L-Alanine (R07460, EC 2.8.1.7). Catalysed by cysteine desulfurase: FPSM_01613.
* 7,8-Dihydrobiopterin => Tetrahydrobiopterin. Tetrahydrobiopterin + NADP+ <=> 7,8-Dihydrobiopterin + NADPH + H+ (R11765, EC 1.5.1.3). Catalysed by dihydrofolate reductase: FPSM_00364.
* THF-polyglutamate <=> THF-polyglutamate. ATP + THF-polyglutamate(n) + L-Glutamate <=> ADP + Orthophosphate + THF-polyglutamate(n+1) (R04241, EC 6.3.2.17). Catalysed by dihydrofolate synthase / folylpolyglutamate synthase: FPSM_01797.

[Modules complete in this genome]
* Adenine ribonucleotide biosynthesis, IMP => ADP,ATP (M00049)
* Pyrimidine ribonucleotide biosynthesis, UMP => UDP/UTP,CDP/CTP (M00052)
* Pantothenate biosynthesis, valine/L-aspartate => pantothenate (M00119)
* Coenzyme A biosynthesis, pantothenate => CoA (M00120)
* Heme biosynthesis, plants and bacteria, glutamate => heme (M00121)
* Biotin biosynthesis, pimeloyl-ACP/CoA => biotin (M00123)
* Lipoic acid biosynthesis, plants and bacteria, octanoyl-ACP => dihydrolipoyl-E2/H (M00881)
